Primary bile acid biosynthesis in Pelotomaculum thermopropionicum SI
Subsystem of Pelotomaculum_0 (cgj-tang/MAMBO_MCMC_run), a genome-scale metabolic model of Pelotomaculum thermopropionicum SI. It holds 4 reactions and 5 genes.
The model file names no subsystems; reactions are grouped by the subsystem or pathway that their identifiers have in BiGG, VMH, KEGG or MetaCyc, so a group may be only a fragment of its pathway.

- H2O + Taurochenodeoxycholate <-> Taurine + Chenodiol in the cytosol_0. chenodeoxycholoyltaurine amidohydrolase (EC 3.5.1.24, 3.5.1.74), encoded by (fig|370438.4.peg.1615) or (fig|370438.4.peg.2442) or (fig|370438.4.peg.2260) or (fig|370438.4.peg.2221) or (fig|370438.4.peg.481).
- H2O + Taurocholate <-> Taurine + Cholate in the cytosol_0. Taurocholate amidohydrolase (EC 3.5.1.24), encoded by (fig|370438.4.peg.2260) or (fig|370438.4.peg.2442) or (fig|370438.4.peg.1615) or (fig|370438.4.peg.481) or (fig|370438.4.peg.2221).
- H2O + Glycocholate <-> Glycine + Cholate in the cytosol_0. Glycocholate amidohydrolase (EC 3.5.1.24), encoded by (fig|370438.4.peg.1615) or (fig|370438.4.peg.2442) or (fig|370438.4.peg.2260) or (fig|370438.4.peg.2221) or (fig|370438.4.peg.481).
- H2O + Glycochenodeoxycholate <-> Glycine + Chenodiol in the cytosol_0. Glycochenodeoxycholate amidohydrolase (EC 3.5.1.24), encoded by (fig|370438.4.peg.481) or (fig|370438.4.peg.2221) or (fig|370438.4.peg.2442) or (fig|370438.4.peg.1615) or (fig|370438.4.peg.2260).

Genes: fig|370438.4.peg.1615, fig|370438.4.peg.2442, fig|370438.4.peg.2260, fig|370438.4.peg.2221, fig|370438.4.peg.481